One subsystem of Path2Models BMID000000142088, a genome-scale metabolic model of Chlamydia trachomatis L2b/LST: 7 reactions and 5 genes.
The model assigns no subsystems; reactions are grouped by the KEGG pathway of their KEGG reaction, so a group may be only a fragment of its pathway. Arrows are two-way because the pipeline did not curate directions.

1. ATP:dephospho-CoA 3'-phosphotransferase, EC 2.7.1.24
   H(+) + CoA + ADP <-> ATP + 3'-dephospho-CoA(2-)  (intracellular)
   Genes: L2BLST_00516 or MetaCyc_GJU4_522_MONOMER

2. ATP:pantetheine-4'-phosphate adenylyltransferase, EC 2.7.7.3
   H(+) + ATP + D-pantetheine 4'-phosphate <-> diphosphate(3-) + 3'-dephospho-CoA(2-)  (intracellular)
   Genes: MetaCyc_GJU4_522_MONOMER

3. (R)-4'-Phosphopantothenate:L-cysteine ligase, EC 6.3.2.5
   (R)-4'-phosphopantothenate + L-cysteine zwitterion + CTP(3-) <-> H(+) + diphosphate(3-) + CMP + N-[(R)-4-phosphonatopantothenoyl]-L-cysteinate  (intracellular)

4. N-[(R)-4'-Phosphopantothenoyl]-L-cysteine carboxy-lyase, EC 4.1.1.36
   H(+) + N-[(R)-4-phosphonatopantothenoyl]-L-cysteinate <-> CO(2) + D-pantetheine 4'-phosphate  (intracellular)

5. [Acyl-carrier-protein] 4'-pantetheine-phosphohydrolase, EC 3.1.4.14
   H2O + holo-[acyl-carrier protein] <-> apo-[acyl-carrier protein] + D-pantetheine 4'-phosphate  (intracellular)

6. CoA:apo-[acyl-carrier-protein] pantetheinephosphotransferase, EC 2.7.8.-, 2.7.8.7
   CoA + apo-[acyl-carrier protein] <-> adenosine 3',5'-bisphosphate + holo-[acyl-carrier protein]  (intracellular)
   Genes: L2BLST_00101 or MetaCyc_GJU4_104_MONOMER

7. L-Valine:2-oxoglutarate aminotransferase, EC 2.6.1.42, 2.6.1.6
   3-methyl-2-oxobutanoate + L-glutamate <-> L-valine zwitterion + 2-oxoglutarate  (intracellular)
   Genes: L2BLST_00821

Subsystem: Pantothenate and CoA biosynthesis